One subsystem of Path2Models BMID000000141340, a genome-scale metabolic model of Corynebacterium glutamicum (strain R): 1 reaction and 1 gene.
The model assigns no subsystems; reactions are grouped by the KEGG pathway of their KEGG reaction, so a group may be only a fragment of its pathway. Arrows are two-way because the pipeline did not curate directions.

1. delta2-isopentenyl-diphosphate:tRNA isopentenyltransferase, EC 2.5.1.75, 2.5.1.8
   Dimethylallyl diphosphate + polynucleotide <-> diphosphate(3-) + tRNA containing 6-isopentenyladenosine  (intracellular)
   Genes: cgR_1774

Subsystem: Zeatin biosynthesis